# De Novo Triacylglycerol Biosynthesis TG(18:4(6Z,9Z,12Z,15Z)/20:5(5Z,8Z,11Z,14Z,17Z)/22:5(7Z,10Z,13Z,16Z,19Z)) (SMP0067385, PW068395)

Organism: Mus musculus
Category: Metabolic
Propagated by homology from PW026766

## Summary
A triglyceride (TG, triacylglycerol, TAG, or triacylglyceride) is an ester derived from glycerol and three fatty acids. Triglycerides are the main constituents of body fat in humans and other animals, as well as vegetable fat. They are also present in the blood to enable the bidirectional transference of adipose fat and blood glucose from the liver, and are a major component of human skin oils (Wikipedia). De novo biosynthesis of triglycerides is also known as the phosphatidic acid pathway, and it is mainly associated with the liver and adipose tissue. All membrane-localized enzymes are coloured dark green in the image. First, dihydroxyacetone phosphate (or glycerone phosphate) from glycolysis is used by the cytosolic enzyme glycerol-3-phosphate dehydrogenase [NAD(+)] to synthesize sn-glycerol 3-phosphate. Second, the mitochondrial outer membrane enzyme glycerol-3-phosphate acyltransferase esterifies an acyl-group to the sn-1 position of sn-glycerol 3-phosphate to form 1-acyl-sn-glycerol 3-phosphate (lysophosphatidic acid or LPA). The next three steps are localized to the endoplasmic reticulum membrane. The enzyme 1-acyl-sn-glycerol-3-phosphate acyltransferase converts LPA into phosphatidic acid (1,2-diacyl-sn-glycerol 3-phosphate) by esterifying an acyl-group to the sn-2 position of the glycerol backbone. Next, magnesium-dependent phosphatidate phosphatase catalyzes the conversion of phosphatidic acid into diacylglycerol. Last, the enzyme diacylglycerol O-acyltransferase synthesizes triacylglycerol from diacylglycerol and a fatty acyl-CoA.

## Steps
1. NADH + Dihydroxyacetone phosphate + Hydrogen Ion => NAD + Glycerol 3-phosphate; catalysed by Glycerol-3-phosphate dehydrogenase [NAD(+)], cytoplasmic (Gpd1)
2. Glycerol 3-phosphate + Stearidonoyl-CoA => Coenzyme A + LPA(18:4(6Z,9Z,12Z,15Z)/0:0); catalysed by Glycerol-3-phosphate acyltransferase 1, mitochondrial (Gpam)
3. Transport: LPA(18:4(6Z,9Z,12Z,15Z)/0:0) [Mitochondrial Outer Membrane] => LPA(18:4(6Z,9Z,12Z,15Z)/0:0) [Endoplasmic Reticulum Membrane]
4. Eicosapentaenoyl-CoA + LPA(18:4(6Z,9Z,12Z,15Z)/0:0) => Coenzyme A + PA(18:4(6Z,9Z,12Z,15Z)/20:5(5Z,8Z,11Z,14Z,17Z)); catalysed by 1-acyl-sn-glycerol-3-phosphate acyltransferase beta (Agpat2)
5. PA(18:4(6Z,9Z,12Z,15Z)/20:5(5Z,8Z,11Z,14Z,17Z)) + Water => DG(18:4(6Z,9Z,12Z,15Z)/20:5(5Z,8Z,11Z,14Z,17Z)/0:0) + Phosphate; catalysed by Phosphatidate phosphatase LPIN1 (Lpin1)
6. Clupanodonoyl-CoA + DG(18:4(6Z,9Z,12Z,15Z)/20:5(5Z,8Z,11Z,14Z,17Z)/0:0) => Coenzyme A + TG(18:4(6Z,9Z,12Z,15Z)/20:5(5Z,8Z,11Z,14Z,17Z)/22:5(7Z,10Z,13Z,16Z,19Z)); catalysed by Diacylglycerol O-acyltransferase 1 (Dgat1)

## Linked pathways
Glycolysis via Dihydroxyacetone phosphate

## Proteins
Diacylglycerol O-acyltransferase 1 (Dgat1, Q9Z2A7); Glycerol-3-phosphate acyltransferase 1, mitochondrial (Gpam, Q61586); Phosphatidate phosphatase LPIN1 (Lpin1, Q91ZP3); 1-acyl-sn-glycerol-3-phosphate acyltransferase beta (Agpat2, Q8K3K7); Glycerol-3-phosphate dehydrogenase [NAD(+)], cytoplasmic (Gpd1, P13707)

## Metabolites
Clupanodonoyl-CoA; Coenzyme A; DG(18:4(6Z,9Z,12Z,15Z)/20:5(5Z,8Z,11Z,14Z,17Z)/0:0); Dihydroxyacetone phosphate; Eicosapentaenoyl-CoA; Glycerol 3-phosphate; Hydrogen Ion; LPA(18:4(6Z,9Z,12Z,15Z)/0:0); NAD; NADH; PA(18:4(6Z,9Z,12Z,15Z)/20:5(5Z,8Z,11Z,14Z,17Z)); Phosphate; Stearidonoyl-CoA; TG(18:4(6Z,9Z,12Z,15Z)/20:5(5Z,8Z,11Z,14Z,17Z)/22:5(7Z,10Z,13Z,16Z,19Z)); Water

## References
PMID 8944226